# Cardiolipin Biosynthesis CL(12:0/i-13:0/i-20:0/a-21:0) (SMP0193506)

Organism: Homo sapiens
Category: Metabolite Pathway / Metabolic

## Summary
Cardiolipin (CL) is an important component of the inner mitochondrial membrane where it constitutes about 20% of the total lipid composition. It is essential for the optimal function of numerous enzymes that are involved in mitochondrial energy metabolism (Wikipedia). Cardiolipin biosynthesis occurs mainly in the mitochondria, but there also exists an alternative synthesis route for CDP-diacylglycerol that takes place in the endoplasmic reticulum. This second route may supplement this pathway. All membrane-localized enzymes are coloured dark green in the image. First, dihydroxyacetone phosphate (or glycerone phosphate) from glycolysis is used by the cytosolic enzyme glycerol-3-phosphate dehydrogenase [NAD(+)] to synthesize sn-glycerol 3-phosphate. Second, the mitochondrial outer membrane enzyme glycerol-3-phosphate acyltransferase esterifies an acyl-group to the sn-1 position of sn-glycerol 3-phosphate to form 1-acyl-sn-glycerol 3-phosphate (lysophosphatidic acid or LPA). Third, the enzyme 1-acyl-sn-glycerol-3-phosphate acyltransferase converts LPA into phosphatidic acid (PA or 1,2-diacyl-sn-glycerol 3-phosphate) by esterifying an acyl-group to the sn-2 position of the glycerol backbone. PA is then transferred to the inner mitochondrial membrane to continue cardiolipin synthesis. Fourth, magnesium-dependent phosphatidate cytidylyltransferase catalyzes the conversion of PA into CDP-diacylglycerol. Fifth, CDP-diacylglycerol--glycerol-3-phosphate 3-phosphatidyltransferase synthesizes phosphatidylglycerophosphate (PGP). Sixth, phosphatidylglycerophosphatase and protein-tyrosine phosphatase dephosphorylates PGP to form phosphatidylglycerol (PG). Last, cardiolipin synthase catalyzes the synthesis of cardiolipin by transferring a phosphatidyl group from a second CDP-diacylglycerol to PG. It requires a divalent metal cation cofactor.

## Reactions among these elements
1. Dihydroxyacetone phosphate + NADH => Glycerol 3-phosphate + NAD; catalysed by Glycerol-3-phosphate dehydrogenase [NAD(+)], cytoplasmic (GPD1)
2. Lauroyl-CoA + Glycerol 3-phosphate => Coenzyme A + LysoPA(12:0/0:0); catalysed by Glycerol-3-phosphate acyltransferase (GPAM), glycerol-3-phosphate acyltransferase

## Proteins
Glycerol-3-phosphate dehydrogenase [NAD(+)], cytoplasmic (GPD1, P21695); 1-Acyl-sn-glycerol-3-phosphate acyltransferase epsilon (AGPAT5, Q9NUQ2); Phosphatidate cytidylyltransferase 2 (CDS2, O95674); CDP-diacylglycerol--glycerol-3-phosphate 3-phosphatidyltransferase, mitochondrial (PGS1, Q32NB8); Phosphatidylglycerophosphatase and protein-tyrosine phosphatase 1 (PTPMT1, Q8WUK0); Cardiolipin synthase (CRLS1, Q9UJA2); Glycerol-3-phosphate acyltransferase

## Genes in the diagram
GPAM

## Metabolites
CDP-DG(i-20:0/a-21:0); Coenzyme A; Cytidine monophosphate; Cytidine triphosphate; Dihydroxyacetone phosphate; Glycerol 3-phosphate; Hydrogen Ion; Isotridecanoyl-CoA; Lauroyl-CoA; LysoPA(12:0/0:0); NAD; NADH; PG(16:0/16:0); Phosphate; Pyrophosphate; Water

## References
PMID 16678169, PMID 21173190, PMID 22409430, PMID 18238778, PMID 16460752, PMID 24549054, PMID 7772607, PMID 14702039, PMID 17974005